Histidine metabolism in Caldibacillus thermoamylovorans
Subsystem of Bacillus_thermoamylovorans (opencobra/cobratoolbox), a genome-scale metabolic model of Caldibacillus thermoamylovorans. It holds 16 reactions and 23 genes.

reaction | equation | compartment | EC | gene rule | PMID
ATP phosphoribosyltransferase | ATP + 5-Phospho-alpha-D-ribose 1-diphosphate => Diphosphate + 1-(5-Phosphoribosyl)-ATP | cytosol | 2.4.2.17 | g.239847.CDS.2366 or (g.239847.CDS.2491 and unknown gene) | -
phosphoribosyl-ATP pyrophosphatase | Water + 1-(5-Phosphoribosyl)-ATP => proton + Diphosphate + 1-(5-Phosphoribosyl)-AMP | cytosol | 3.6.1.31 | g.239847.CDS.2029 and g.239847.CDS.2029 | -
phosphoribosyl-AMP cyclohydrolase | Water + 1-(5-Phosphoribosyl)-AMP => 1-(5-Phosphoribosyl)-5-[(5-phosphoribosylamino)methylideneamino]imidazole-4-carboxamide | cytosol | 3.5.4.19 | g.239847.CDS.2029 and g.239847.CDS.2029 | -
1-(5-phosphoribosyl)-5-[(5-phosphoribosylamino)methylideneamino)imidazole-4-carboxamide isomerase | 1-(5-Phosphoribosyl)-5-[(5-phosphoribosylamino)methylideneamino]imidazole-4-carboxamide <=> 5-[(5-phospho-1-deoxyribulos-1-ylamino)methylideneamino]-1-(5-phosphoribosyl)imidazole-4-carboxamide | cytosol | 5.3.1.16 | g.239847.CDS.2341 | -
Imidazole-glycerol-3-phosphate synthase | L-glutamine + 5-[(5-phospho-1-deoxyribulos-1-ylamino)methylideneamino]-1-(5-phosphoribosyl)imidazole-4-carboxamide => proton + L-glutamate(1-) + 5-Amino-1-(5-Phospho-D-ribosyl)imidazole-4-carboxamide + D-erythro-1-(Imidazol-4-yl)glycerol 3-phosphate | cytosol | 2.4.2.-, 4.1.3.-, 4.3.2. | g.239847.CDS.2437 and g.239847.CDS.2623 | -
imidazoleglycerol-phosphate dehydratase | D-erythro-1-(Imidazol-4-yl)glycerol 3-phosphate => Water + 3-(Imidazol-4-yl)-2-oxopropyl phosphate | cytosol | 4.2.1.19 | g.239847.CDS.2139 or g.239847.CDS.2050 | -
Histidinol-phosphate aminotransferase (EC 2.6.1.9) | 2-Oxoglutarate + L-Histidinol phosphate <=> L-glutamate(1-) + 3-(Imidazol-4-yl)-2-oxopropyl phosphate | cytosol | 2.6.1.9 | (g.239847.CDS.2122 or g.239847.CDS.997) and g.239847.CDS.997 | -
Nforglu[c] amidohydrolase | Water + N-Formyl-L-glutamate <=> L-glutamate(1-) + Formate | cytosol | 3.5.1.68 | g.239847.CDS.830 | -
histidinol-phosphatase | Water + L-Histidinol phosphate => hydrogenphosphate + L-Histidinol | cytosol | 3.1.3.15 | g.239847.CDS.2125 | -
histidinol dehydrogenase | Water + 2 Nicotinamide adenine dinucleotide + L-Histidinol => 3 proton + 2 Nicotinamide adenine dinucleotide - reduced + L-histidine | cytosol | 1.1.1.23 | g.239847.CDS.2795 | -
L-histidinol:NAD+ oxidoreductase | Nicotinamide adenine dinucleotide + L-Histidinol <=> proton + Nicotinamide adenine dinucleotide - reduced + L-Histidinal | cytosol | - | g.239847.CDS.2795 or g.239847.CDS.2795 | -
L-histidinal:NAD+ oxidoreductase | Water + Nicotinamide adenine dinucleotide + L-Histidinal => 2 proton + Nicotinamide adenine dinucleotide - reduced + L-histidine | cytosol | - | g.239847.CDS.2795 or g.239847.CDS.2795 | -
Imidazole acetaldeyde dehydrogenase | Water + Nicotinamide adenine dinucleotide + imidazole-4-acetaldehyde => 2 proton + Nicotinamide adenine dinucleotide - reduced + imidazol-4-ylacetate | cytosol | 1.2.1.3 | g.239847.CDS.883 or g.239847.CDS.654 or g.239847.CDS.845 or g.239847.CDS.1178 or g.239847.CDS.1149 or g.239847.CDS.1864 | -
iad[c] amidohydrolase | Water + Indole-3-acetamide => Ammonium + indole-3-acetate | cytosol | - | g.239847.CDS.3443 | -
Imidazolonepropionase | Water + 4-Imidazolone-5-propanoate => proton + N-Formimidoyl-L-glutamate | cytosol | 3.5.2, 3.5.2.7 | g.239847.CDS.537 or g.239847.CDS.764 | -
formimidoylglutamase | Water + proton + N-Formimidoyl-L-glutamate => L-glutamate(1-) + Formamide | cytosol | 3.5.3.8 | g.239847.CDS.928 | -